One subsystem of AGORA2 Helicobacter pylori Hp H 27, a genome-scale metabolic model of Helicobacter pylori Hp H 27, version 2.01: 5 reactions and 7 genes.
Reactions are grouped by the subsystem they have in other AGORA2 strains.

1. Arginase, EC 3.5.3.1
   L-arginine + H2O => Ornithine + Urea  (cytoplasm)
   Genes: WP_000604499.1 or AYS45_RS00675

2. Glycine Amidinotransferase, Cytosolic, EC 2.1.4.1
   L-arginine + Glycine <=> guanidinoacetic acid + Ornithine  (cytoplasm)
   Genes: AYS45_RS00455 or WP_001155005.1

3. Ornithine Decarboxylase, EC 4.1.1.17
   H+ + Ornithine => CO2 + Putrescine  (cytoplasm)
   Genes: WP_000483627.1 or AYS45_RS04550

4. Spermidine Synthase, EC 2.5.1.16
   S-Adenosylmethioninamine + Putrescine => 5-Methylthioadenosine + H+ + Spermidine  (cytoplasm)
   Genes: AYS45_RS06995

5. L-Glutamate 5-Semialdehyde Dehydratase (Spontaneous)
   L-Glutamate 5-semialdehyde => 1-Pyrroline-5-carboxylate + H2O + H+  (cytoplasm)

Subsystem: Urea cycle